One subsystem of AGORA 1.03 Streptococcus gordonii str. Challis substr. CH1, a genome-scale metabolic model of Streptococcus gordonii str. Challis substr. CH1: 14 reactions and 10 genes.

- dCMP + H2O + H+ <=> dUMP + Ammonium in the cytosol. DCMP Deaminase (EC 3.5.4.12), encoded by g.1638.peg.2041.
- dUMP + H2O => Deoxyuridine + phosphate in the cytosol. 5-Nucleotidase (dUMP) (EC 3.1.3.5, 3.1.3.89), encoded by g.1638.peg.627.
- dCTP + 2 H2O => dUMP + Ammonium + Diphosphate in the cytosol. dCTP aminohydrolase (dUMP-forming), encoded by g.1638.peg.19.
- dUTP + H2O => dUMP + H+ + Diphosphate in the cytosol. DUTP Diphosphatase (EC 3.6.1.-, 3.6.1.23, 3.6.1.9), encoded by g.1638.peg.584 or g.1638.peg.847.
- H2O + UMP => phosphate + Uridine in the cytosol. 5-Nucleotidase (UMP) (EC 3.1.3.5), encoded by g.1638.peg.627.
- phosphate + Uridine <=> alpha-D-Ribose 1-phosphate + uracil in the cytosol. Pyrimidine-Nucleoside Phosphorylase (Uracil) (EC 2.4.2.2, 2.4.2.3), encoded by g.1638.peg.676 or (g.1638.peg.1967 or g.1638.peg.1948).
- cytosine + alpha-D-Ribose 1-phosphate <=> Cytidine + phosphate in the cytosol. pyrimidine nucleoside phosphorylase cytosine, encoded by g.1638.peg.676.
- Cytidine + H2O + H+ => Ammonium + Uridine in the cytosol. Cytidine Deaminase (EC 3.5.4.5), encoded by g.1638.peg.19 or g.1638.peg.1960.
- dCMP + H2O => Deoxycytidine + phosphate in the cytosol. 5-Nucleotidase (dCMP) (EC 3.1.3.5, 3.1.3.89), encoded by g.1638.peg.627.
- Deoxycytidine + H2O + H+ => Deoxyuridine + Ammonium in the cytosol. Deoxycytidine Deaminase (EC 3.5.4.5), encoded by g.1638.peg.19 or g.1638.peg.1960.
- CMP + H2O => Cytidine + phosphate in the cytosol. 5-Nucleotidase (CMP) (EC 3.1.3.5, 3.1.3.91), encoded by g.1638.peg.627.
- dTMP + H2O => phosphate + Thymidine in the cytosol. 5-Nucleotidase (dTMP) (EC 3.1.3.35, 3.1.3.5, 3.1.3.89), encoded by g.1638.peg.627.
- 5,6-dihydrouracil + NAD+ => H+ + NADH + uracil in the cytosol. 5, 6-Dihydrouracil:NAD+ Oxidoreductase, encoded by g.1638.peg.96.
- H+ + NADH + Thymine => 5,6-dihydrothymine + NAD+ in the cytosol. 5, 6-Dihydrothymine:NAD+ Oxidoreductase (EC 1.3.1.1), encoded by g.1638.peg.96.

Genes: g.1638.peg.19, g.1638.peg.1960, g.1638.peg.2041, g.1638.peg.584, g.1638.peg.847, g.1638.peg.627, g.1638.peg.676, g.1638.peg.1967, g.1638.peg.1948, g.1638.peg.96

Subsystem: Pyrimidine catabolism